# De Novo Triacylglycerol Biosynthesis TG(i-20:0/14:0/21:0) (SMP0147530, PW149199)

Organism: Mus musculus
Category: Metabolite Pathway / Metabolic
Propagated by homology from PW040838

## Description
A triglyceride (TG, triacylglycerol, TAG, or triacylglyceride) is an ester derived from glycerol and three fatty acids. Triglycerides are the main constituents of body fat in humans and other animals, as well as vegetable fat. They are also present in the blood to enable the bidirectional transference of adipose fat and blood glucose from the liver, and are a major component of human skin oils. (Wikipedia) De novo biosynthesis of triglycerides is also known as the phosphatidic acid pathway, and it is mainly associated with the liver and adipose tissue. All membrane-localized enzymes are coloured dark green in the image. First, dihydroxyacetone phosphate (or glycerone phosphate) from glycolysis is used by the cytosolic enzyme glycerol-3-phosphate dehydrogenase [NAD(+)] to synthesize sn-glycerol 3-phosphate. Second, the mitochondrial outer membrane enzyme glycerol-3-phosphate acyltransferase esterifies an acyl-group to the sn-1 position of sn-glycerol 3-phosphate to form 1-acyl-sn-glycerol 3-phosphate (lysophosphatidic acid or LPA). The next three steps are localized to the endoplasmic reticulum membrane. The enzyme 1-acyl-sn-glycerol-3-phosphate acyltransferase converts LPA into phosphatidic acid (1,2-diacyl-sn-glycerol 3-phosphate) by esterifying an acyl-group to the sn-2 position of the glycerol backbone. Next, magnesium-dependent phosphatidate phosphatase catalyzes the conversion of phosphatidic acid into diacylglycerol. Last, the enzyme diacylglycerol O-acyltransferase synthesizes triacylglycerol from diacylglycerol and a fatty acyl-CoA.

## Proteins
Glycerol-3-phosphate dehydrogenase [NAD(+)], cytoplasmic (Gpd1, P13707)

## Metabolites
Coenzyme A; DG(i-20:0/14:0/0:0); Dihydroxyacetone phosphate; Glycerol 3-phosphate; Heneicosanoyl-CoA; Hydrogen Ion; Isoeicosanoyl-CoA; LysoPA(i-20:0/0:0); NAD; NADH; PA(i-20:0/14:0); Phosphate; Tetradecanoyl-CoA ; TG(i-20:0/14:0/21:0); Water

## Reactions among these elements
1. Dihydroxyacetone phosphate + NADH => Glycerol 3-phosphate + NAD; enzyme: Glycerol-3-phosphate dehydrogenase [NAD(+)], cytoplasmic (Gpd1)
2. Isoeicosanoyl-CoA + Glycerol 3-phosphate => Coenzyme A + LysoPA(i-20:0/0:0); enzyme: Glycerol-3-phosphate acyltransferase (Gpam)
3. LysoPA(i-20:0/0:0) + Tetradecanoyl-CoA  => Coenzyme A + PA(i-20:0/14:0); enzyme: 1-Acyl-sn-glycerol-3-phosphate acyltransferase (Agpat2)
4. PA(i-20:0/14:0) + Water => DG(i-20:0/14:0/0:0) + Phosphate; enzyme: Phosphatidate phosphatase (Lpin1)
5. DG(i-20:0/14:0/0:0) + Heneicosanoyl-CoA => TG(i-20:0/14:0/21:0) + Coenzyme A; enzyme: Diacylglycerol O-acyltransferase

## References
PMID 3027100, PMID 3755721, PMID 3015943, PMID 1721057, PMID 16682971, PMID 16141072, PMID 9299423, PMID 14656967, PMID 15367102, PMID 11792863, PMID 11138012, PMID 9789033